One subsystem of Gut microbiome atlas model msp_1155, a genome-scale metabolic model of Bifidobacterium angulatum (metagenomic species pangenome msp_1155): 16 reactions.
The model file names no subsystems; reactions are grouped by the subsystem or pathway that their identifiers have in BiGG, VMH, KEGG or MetaCyc, so a group may be only a fragment of its pathway.

1. GTP 7,8-8,9-dihydrolase, EC 3.5.4.16
   H2O + GTP => Formamidopyrimidine nucleoside triphosphate  (cytosol)

2. Formamidopyrimidine nucleoside triphosphate 7,8-8,9-dihydrolase, EC 3.5.4.16
   H2O + Formamidopyrimidine nucleoside triphosphate <=> Formate + H+ + 2,5-Diaminopyrimidine nucleoside triphosphate  (cytosol)

3. GTP 7,8-8,9-dihydrolase, EC 3.5.4.16, 6.-.-.-
   2,5-Diaminopyrimidine nucleoside triphosphate <=> 2,5-Diamino-6-(5'-triphosphoryl-3',4'-trihydroxy-2'-oxopentyl)- amino-4-oxopyrimidine  (cytosol)

4. 2-Amino-4-hydroxy-6-(erythro-1,2,3-trihydroxypropyl), EC 3.5.4.16
   2,5-Diamino-6-(5'-triphosphoryl-3',4'-trihydroxy-2'-oxopentyl)- amino-4-oxopyrimidine => H2O + 7,8-Dihydroneopterin 3'-triphosphate  (cytosol)

5. 2-Amino-4-hydroxy-6-(erythro-1,2,3-trihydroxypropyl), EC 4.2.3.12
   7,8-Dihydroneopterin 3'-triphosphate <=> H+ + Triphosphate + 6-Pyruvoyltetrahydropterin  (cytosol)

6. 2-Amino-4-hydroxy-6-(erythro-1,2,3-trihydroxypropyl), EC 3.1.3.1
   3 H2O + 7,8-Dihydroneopterin 3'-triphosphate => 3 Phosphate + 3 H+ + Dihydroneopterin  (cytosol)

7. 2-Amino-4-hydroxy-6-(D-erythro-1,2,3-trihydroxypropyl)-7,8-, EC 4.1.2.25
   Dihydroneopterin <=> Glycolaldehyde + 6-hydroxymethyl dihydropterin  (cytosol)

8. 2-Amino-4-hydroxy-6-hydroxymethyl-7,8-dihydropteridine:4-, EC 2.5.1.15
   ABEE + 6-hydroxymethyl dihydropterin => H2O + Dihydropteroate  (cytosol)

9. 7,8-dihydropteroate:L-glutamate ligase (ADP-forming), EC 6.3.2.12, 6.3.2.17
   ATP + L-Glutamate + Dihydropteroate => ADP + Phosphate + H+ + Dihydrofolate  (cytosol)

10. ATP:2-amino-4-hydroxy-6-hydroxymethyl-7,8-dihydropteridine, EC 2.7.6.3
   ATP + 6-hydroxymethyl dihydropterin => AMP + 2-Amino-4-hydroxy-6-hydroxymethyl-7-8-dihydropteridinediphosphate  (cytosol)

11. 2-Amino-4-hydroxy-6-hydroxymethyl-7,8-dihydropteridine-, EC 2.5.1.15
   ABEE + 2-Amino-4-hydroxy-6-hydroxymethyl-7-8-dihydropteridinediphosphate => PPi + Dihydropteroate  (cytosol)

12. chorismate:L-glutamine aminotransferase, EC 2.6.1.85
   L-Glutamine + Chorismate => L-Glutamate + ADC  (cytosol)

13. Tetrahydrofolate:L-glutamate gamma-ligase (ADP-forming), EC 6.3.2.17
   ATP + L-Glutamate + Tetrahydrofolate => ADP + Phosphate + H+ + THF-L-glutamate  (cytosol)

14. 4-amino-4-deoxychorismate pyruvate-lyase, EC 4.1.3.38
   ADC => Pyruvate + H+ + ABEE  (cytosol)

15. NADH:6,7-dihydropteridine oxidoreductase, EC 1.5.1.34
   NADH + H+ + Dihydrobiopterin => NAD + Tetrahydrobiopterin  (cytosol)

16. NADPH:6,7-dihydropteridine oxidoreductase, EC 1.5.1.34
   NADPH + H+ + Dihydrobiopterin => NADP + Tetrahydrobiopterin  (cytosol)

Subsystem: Folate biosynthesis